EMBL GEMs Butyrivibrio crossotus DSM 2876: Folate Metabolism
Organism: Butyrivibrio crossotus DSM 2876
11 reactions and 8 genes.
The model file names no subsystems; reactions are grouped by the subsystem or pathway that their identifiers have in BiGG, VMH, KEGG or MetaCyc, so a group may be only a fragment of its pathway.

1. Formate-tetrahydrofolate ligase, EC 6.3.4.3
   ATP + Formate + 5,6,7,8-Tetrahydrofolate -> 10-Formyltetrahydrofolate + ADP + Phosphate  (cytosol)
   Genes: folD [WP_005601101_1] or NQ527_RS08400 [WP_005601106_1]

2. Methenyltetrahydrofolate cyclohydrolase, EC 3.5.4.9
   H2O + 5,10-Methenyltetrahydrofolate <-> 10-Formyltetrahydrofolate + H+  (cytosol)
   Genes: folD [WP_005601101_1]

3. Glycolaldehyde dehydrogenase, EC 1.2.1.21
   Glycolaldehyde + H2O + Nicotinamide adenine dinucleotide -> Glycolate + 2 H+ + Nicotinamide adenine dinucleotide - reduced  (cytosol)

4. 2-amino-4-hydroxy-6-hydroxymethyldihydropteridine diphosphokinase
   ATP + 2 Amino 4 hydroxy 6 hydroxymethyl 7 8 dihydropteridine -> AMP + H+ + 2 Amino 4 hydroxy 6 hydroxymethyl 7 8 dihydropteridine diphosphate  (cytosol)
   Genes: folK [WP_005600750_1]

5. Dihydropteroate synthase, EC 2.5.1.15
   4-Aminobenzoate + 2 Amino 4 hydroxy 6 hydroxymethyl 7 8 dihydropteridine diphosphate -> Dihydropteroate + Diphosphate  (cytosol)
   Genes: folP [WP_005600751_1]

6. Methylenetetrahydrofolate dehydrogenase (NADP), EC 1.5.1.5
   5,10-Methylenetetrahydrofolate + Nicotinamide adenine dinucleotide phosphate <-> 5,10-Methenyltetrahydrofolate + Nicotinamide adenine dinucleotide phosphate - reduced  (cytosol)
   Genes: folD [WP_005601101_1]

7. Tetrahydrofolate aminomethyltransferase, EC 2.1.2.10
   H2O + 5,10-Methenyltetrahydrofolate -> 5-Formyltetrahydrofolate + H+  (cytosol)
   Genes: glyA [WP_005602199_1]

8. 5 formethyltetrahydrofolate cyclo ligase, EC 6.3.3.2
   5-Formyltetrahydrofolate + ATP -> ADP + 5,10-Methenyltetrahydrofolate + Phosphate  (cytosol)
   Genes: NQ527_RS06305 [WP_005603090_1]

9. 5 10 methylenetetrahydrofolatereductase  NADPH, EC 1.5.1.20
   2 H+ + 5,10-Methylenetetrahydrofolate + Nicotinamide adenine dinucleotide phosphate - reduced -> 5-Methyltetrahydrofolate + Nicotinamide adenine dinucleotide phosphate  (cytosol)
   Genes: metF [WP_005604108_1]

10. Dihydrofolate reductase
   7,8-Dihydrofolate + Nicotinamide adenine dinucleotide phosphate <-> Nicotinamide adenine dinucleotide phosphate - reduced + Folate  (cytosol)
   Genes: NQ527_RS09450 [WP_005602338_1]

11. Folate reductase, EC 1.5.1.3
   Nicotinamide adenine dinucleotide phosphate - reduced + Folate -> 7,8-Dihydrofolate + Nicotinamide adenine dinucleotide phosphate  (cytosol)
   Genes: NQ527_RS09450 [WP_005602338_1]

Genes: NQ527_RS09450, folP, NQ527_RS06305, folD, NQ527_RS08400, folK, metF, glyA